One subsystem of AGORA2 Ruminiclostridium nov ERR1022441, a genome-scale metabolic model of Ruminiclostridium nov ERR1022441, version 2.01: 9 reactions and 14 genes.

reaction | equation | compartment | EC | gene rule | PMID
3-hydroxybutyryl-CoA dehydratase | 4-Hydroxybutyryl-CoA <=> 3-Butenoyl-CoA + H2O | cytosol | 4.2.1.55 | ERR1022441.contigs.RAST.CDS.1240 or ERR1022441.contigs.RAST.CDS.404 | -
Vinylacetyl-CoA delta3-delta2-isomerase | 3-Butenoyl-CoA <=> crotonoyl-CoA(4-) | cytosol | 5.3.3.3 | ERR1022441.contigs.RAST.CDS.404 or ERR1022441.contigs.RAST.CDS.1240 | -
acyl-CoA dehydrogenase (butanoyl-CoA) | crotonoyl-CoA(4-) + H+ + NADH <=> Butanoyl-CoA + NAD+ | cytosol | 1.3.8.1 | ERR1022441.contigs.RAST.CDS.165 or ERR1022441.contigs.RAST.CDS.1194 or ERR1022441.contigs.RAST.CDS.1246 or ERR1022441.contigs.RAST.CDS.442 or ERR1022441.contigs.RAST.CDS.434 or ERR1022441.contigs.RAST.CDS.927 | -
Acetyl-CoA:butyrate-CoA transferase, reversible | Acetate + Butanoyl-CoA <=> Acetyl-CoA + Butyrate | cytosol | 2.8.3.8 | unknown gene and ERR1022441.contigs.RAST.CDS.406 | -
Acetyl-CoA:acetoacetyl-CoA transferase, reversible | Acetoacetyl-CoA + Acetate <=> Acetoacetate + Acetyl-CoA | cytosol | 2.8.3.8 | unknown gene and ERR1022441.contigs.RAST.CDS.406 | -
4-Hydroxybutanoate:NAD+ oxidoreductase | 4-Hydroxybutanoate + NAD+ <=> H+ + NADH + Succinic semialdehyde | cytosol | 1.1.1.61 | ERR1022441.contigs.RAST.CDS.202 or ERR1022441.contigs.RAST.CDS.2908 | -
R R butanediol dehydrogenase | R R 2 3 Butanediol + NAD+ <=> (R)-Acetoin + H+ + NADH | cytosol | 1.1.1.4 | ERR1022441.contigs.RAST.CDS.3224 or ERR1022441.contigs.RAST.CDS.1572 | -
acetoacetyl-CoA reductase | Acetoacetyl-CoA + H+ + NADPH <=> (S)-3-hydroxybutanoyl-CoA(4-) + NADP+ | cytosol | 1.1.1.36 | ERR1022441.contigs.RAST.CDS.409 | -
(S,S)-Butane-2,3-diol:NAD+ oxidoreductase | (S,S)-2,3-Butanediol + NAD+ <=> (S)-Acetoin + H+ + NADH | cytosol | 1.1.1.76 | ERR1022441.contigs.RAST.CDS.3224 or ERR1022441.contigs.RAST.CDS.1572 | -

Subsystem: Butanoate metabolism